Thiamine metabolism in an organism or community that the file does not name
Subsystem of SRR9205666.asm1 (Gibbons-Lab/2021_microbiome_course_data), a genome-scale metabolic model of an organism or community that the file does not name. It holds 4 reactions and 2 genes.
The model file names no subsystems; reactions are grouped by the subsystem or pathway that their identifiers have in BiGG, VMH, KEGG or MetaCyc, so a group may be only a fragment of its pathway.

1. 4 amino 5 hydroxymethyl 2 methylpyrimidine synthetase (AHMMPS)
   5-amino-1-(5-phospho-D-ribosyl)imidazole + 2 H+ -> 4-Amino-5-hydroxymethyl-2-methylpyrimidine + Glycolaldehyde + Phosphate  (cytosol)
   Genes: k141_9_28

2. Thiazole synthesis from xylulose (THZSN_1)
   L-Cysteine + 1-deoxy-D-xylulose + Oxidized ferredoxin + L-Tyrosine -> 4-Hydroxy-benzyl alcohol + 4-Methyl-5-(2-hydroxyethyl)-thiazole + CO2 + Reduced ferredoxin + H2O + 2 H+ + Ammonium + Pyruvate  (cytosol)
   Genes: k141_9_29

3. Thiamine diphosphokinase (TMDPK), EC 2.7.6.2
   ATP + Thiamin -> AMP + H+ + Thiamine diphosphate  (cytosol)

4. Thiaminase (TMN), EC 3.5.99.2
   H2O + Thiamin -> 4-Amino-5-hydroxymethyl-2-methylpyrimidine + 4-Methyl-5-(2-hydroxyethyl)-thiazole + H+  (cytosol)

Genes: k141_9_28, k141_9_29